Pentose and glucuronate interconversions in Ricinus communis
Subsystem of Ricinus_communis_SEED_model (dengxiao01/model_contorl), a genome-scale metabolic model of Ricinus communis. It holds 4 reactions and 8 genes.
The model file names no subsystems; reactions are grouped by the subsystem or pathway that their identifiers have in BiGG, VMH, KEGG or MetaCyc, so a group may be only a fragment of its pathway.

1. UTP:alpha-D-glucose-1-phosphate uridylyltransferase, EC 2.7.7.9
   UTP + Glucose-1-phosphate <=> PPi + UDP-glucose  (cytosol_0)
   Genes: 30171.m000423

2. UDP glucose NAD plus 6 oxidoreductase, EC 1.1.1.22
   H2O + 2 NAD + UDP-glucose <=> 2 NADH + 3 H+ + UDPglucuronate  (cytosol_0)
   Genes: 30138.m004004 or 30174.m009131 or 30174.m009132 or 30174.m009127

3. UTP:1-phospho-alpha-D-glucuronate uridylyltransferase, EC 2.7.7.44
   UTP + 1-Phospho-alpha-D-glucuronate <=> PPi + UDPglucuronate  (cytosol_0)
   Genes: 27704.m000151 or 29648.m001969

4. ATP:D-glucuronate 1-phosphotransferase, EC 2.7.1.43
   ATP + beta-D-Glucuronic acid => ADP + H+ + 1-Phospho-alpha-D-glucuronate  (cytosol_0)
   Genes: 29917.m002020

Genes: 30138.m004004, 30174.m009131, 30174.m009132, 30174.m009127, 30171.m000423, 27704.m000151, 29648.m001969, 29917.m002020